SRR9274808.asm1 (Gibbons-Lab/2021_microbiome_course_data): Murein Recycling
Organism: an organism or community that the file does not name
10 reactions and 9 genes.
The model file names no subsystems; reactions are grouped by the subsystem or pathway that their identifiers have in BiGG, VMH, KEGG or MetaCyc, so a group may be only a fragment of its pathway.

reaction | equation | compartment | EC | gene rule | PMID
4PCPpp: Tetrapeptide L,D-carboxypeptidase (periplasm) | L-alanine-D-glutamate-meso-2,6-diaminoheptanedioate-D-alanine + H2O => L-alanine-D-glutamate-meso-2,6-diaminoheptanedioate + D-Alanine | periplasm | - | - | -
3PEPTabcpp: Tripeptide (LalaDgluMdap) transport via ABC system (periplasm) | L-alanine-D-glutamate-meso-2,6-diaminoheptanedioate [periplasm] + ATP [cytosol] + H2O [cytosol] => L-alanine-D-glutamate-meso-2,6-diaminoheptanedioate [cytosol] + ADP [cytosol] + H+ [cytosol] + Phosphate [cytosol] | several | - | k141_23_146 or (k141_23_113 and k141_23_115 and k141_44_185) or (k141_23_115 and k141_23_146 and k141_44_185) or (k141_23_146 and k141_44_185 and k141_44_187) or (k141_44_184 and k141_44_185 and k141_44_187) | -
UM3PL: UDP-N-acetylmuramate:L-alanyl-gamma-D-glutamyl-meso-diaminopimelate ligase | L-alanine-D-glutamate-meso-2,6-diaminoheptanedioate + ATP + UDP-N-acetylmuramate => ADP + H+ + Phosphate + UDP-N-acetylmuramoyl-L-alanyl-D-gamma-glutamyl-meso-2,6-diaminopimelate | cytosol | - | k141_23_154 | -
4PEPTabcpp: Tetrapeptide (LalaDgluMdapDala) transport via ABC system (periplasm) | L-alanine-D-glutamate-meso-2,6-diaminoheptanedioate-D-alanine [periplasm] + ATP [cytosol] + H2O [cytosol] => L-alanine-D-glutamate-meso-2,6-diaminoheptanedioate-D-alanine [cytosol] + ADP [cytosol] + H+ [cytosol] + Phosphate [cytosol] | several | - | k141_23_146 or (k141_23_113 and k141_23_115 and k141_44_185) or (k141_23_115 and k141_23_146 and k141_44_185) or (k141_23_146 and k141_44_185 and k141_44_187) or (k141_44_184 and k141_44_185 and k141_44_187) | -
UM4PL: UDP-N-acetylmuramate:L-alanyl-gamma-D-glutamyl-meso-diaminopimelate-D-alanine ligase | L-alanine-D-glutamate-meso-2,6-diaminoheptanedioate-D-alanine + ATP + UDP-N-acetylmuramate => ADP + H+ + Phosphate + UDP-N-acetylmuramoyl-L-alanyl-D-gamma-glutamyl-meso-2,6-diaminopimelate-D-alanine | cytosol | - | k141_23_154 | -
UM4PCP: UDP-N-acetylmuramoyl-L-alanyl-D-gamma-glutamyl-meso-2,6-diaminopimelate-D-alanine L,D-carboxypeptidase | H2O + UDP-N-acetylmuramoyl-L-alanyl-D-gamma-glutamyl-meso-2,6-diaminopimelate-D-alanine => D-Alanine + UDP-N-acetylmuramoyl-L-alanyl-D-gamma-glutamyl-meso-2,6-diaminopimelate | cytosol | - | - | -
ALAALAD: D-alanine-D-alanine dipeptidase | D-Alanyl-D-alanine + H2O => 2 D-Alanine | cytosol | 3.4.13.22 | k141_16_71 | -
MLDEP1pp: Murein L,D-endopeptidase (murein3px3p) (periplasm) | H2O + Two disacharide linked murein units, tripeptide crosslinked tripeptide (A2pm->A2pm) (middle of chain) => Two linked disacharide tripeptide murein units (uncrosslinked, middle of chain) | periplasm | - | - | -
MLTGY3pp: Murein lytic transglycosylase (murein3p3p) (periplasm) | Two linked disacharide tripeptide murein units (uncrosslinked, middle of chain) => 2 N-Acetyl-D-glucosamine(anhydrous)N-Acetylmuramyl-tripeptide | periplasm | - | k141_14_112 | -
AGM3PApp: N-Acetyl-D-glucosamine(anhydrous)N-Acetylmuramyl-tripeptide amidase (periplasm) | N-Acetyl-D-glucosamine(anhydrous)N-Acetylmuramyl-tripeptide + H2O => L-alanine-D-glutamate-meso-2,6-diaminoheptanedioate + N-Acetyl-D-glucosamine(anhydrous)N-Acetylmuramic acid | periplasm | - | - | -